Bacteroides_thetaiotaomicron (ChildrenGutMicrobialGEMs): Alanine, aspartate and glutamate metabolism
Organism: Bacteroides thetaiotaomicron
16 reactions.

- H2O + L-Alanine + NAD ⇌ H+ + NADH + Pyruvate + NH3 in the cyrosol. L-Alanine:NAD+ oxidoreductase (deaminating) (EC 1.4.1.1), no gene assigned.
- L-Argininosuccinate ⇌ Fumarate + L-Arginine in the cyrosol. N-(L-Argininosuccinate) arginie-lyase (EC 4.3.2.1), no gene assigned.
- L-Aspartate ⇌ Fumarate + NH3 in the cyrosol. L-Aspartate ammonia-lyase (EC 3.5.1.38), no gene assigned.
- ATP + NH3 + L-Glutamate → H+ + ADP + Phosphate + L-Glutamine in the cyrosol. L-Glutamate:ammonia ligase (ADP-forming) (EC 6.3.1.2), no gene assigned.
- D-fructose-6-phosphate + L-Glutamine ⇌ L-Glutamate + D-Glucosamine phosphate in the cyrosol. L-Glutamine:D-fructose-6-phosphate aminotransferase (hexose (EC 2.6.1.16), no gene assigned.
- H+ + L-Glutamate → CO2 + GABA in the cyrosol. L-Glutamate 1-carboxy-lyase (EC 4.1.1.15), no gene assigned.
- L-Aspartate + 2-Oxoglutarate ⇌ Oxaloacetate + L-Glutamate in the cyrosol. L-Aspartate:2-oxoglutarate aminotransferase (EC 2.6.1.1), no gene assigned.
- NADP + 2 L-Glutamate ⇌ H+ + NADPH + L-Glutamine + 2-Oxoglutarate in the cyrosol. L-Glutamate:NADP+ oxidoreductase (transaminating) (EC 1.4.1.13), no gene assigned.
- H2O + NADP + L-Glutamate ⇌ H+ + NADPH + NH3 + 2-Oxoglutarate in the cyrosol. L-Glutamate:NADP+ oxidoreductase (deaminating) (EC 1.4.1.3), no gene assigned.
- H2O + NAD + L-Glutamate ⇌ H+ + NADH + NH3 + 2-Oxoglutarate in the cyrosol. L-Glutamate:NAD+ oxidoreductase (deaminating) (EC 1.4.1.2), no gene assigned.
- H2O + L-Glutamine → NH3 + L-Glutamate in the cyrosol. L-Glutamine amidohydrolase (EC 3.5.1.2), no gene assigned.
- ATP + H2O + L-Aspartate + L-Glutamine → PPi + L-Glutamate + AMP + L-Asparagine in the cyrosol. L-aspartate:L-glutamine amido-ligase (AMP-forming) (EC 6.3.5.4), no gene assigned.
- H2O + L-Asparagine → L-Aspartate + NH3 in the cyrosol. L-Asparagine amidohydrolase (EC 3.5.1.1), no gene assigned.
- H2O + L-Aspartate + O2 → Oxaloacetate + NH3 + H2O2 in the cyrosol. L-Aspartic acid:oxygen oxidoreductase (deaminating) (EC 1.4.3.16), no gene assigned.
- ATP + L-Aspartate + Citrulline ⇌ L-Argininosuccinate + PPi + AMP in the cyrosol. L-Citrulline:L-aspartate ligase (AMP-forming) (EC 6.3.4.5), no gene assigned.
- ATP + L-Aspartate + NH3 → PPi + AMP + L-Asparagine in the cyrosol. L-Aspartate:ammonia ligase (AMP-forming) (EC 6.3.1.1), no gene assigned.